A KEGG organism pathway
Organism: Dickeya aquatica (Prokaryotes > Bacteria > Enterobacteria > Dickeya) (part 2 of 9)
The steps and any description are KEGG's general ones. This genome's genes are matched to them by orthology.

## Reaction sequence 6
(2) Citrate <=> Isocitrate. Citrate <=> cis-Aconitate + H2O (R01325, EC 4.2.1.3). Catalysed by aconitate hydratase 2 / 2-methylisocitrate dehydratase: DAQ1742_01536, acnB (DAQ1742_03785). Then: Isocitrate <=> cis-Aconitate + H2O (R01900, EC 4.2.1.3). Catalysed by aconitate hydratase 2 / 2-methylisocitrate dehydratase: DAQ1742_01536, acnB. Alternatively: Citrate <=> Isocitrate (R01324, EC 4.2.1.3). Catalysed by aconitate hydratase 2 / 2-methylisocitrate dehydratase: DAQ1742_01536, acnB.
(3) Isocitrate <=> 2-Oxoglutarate. Isocitrate + NADP+ <=> Oxalosuccinate + NADPH + H+ (R01899, EC 1.1.1.42). Catalysed by isocitrate dehydrogenase: icd (DAQ1742_02485). Then: Oxalosuccinate <=> 2-Oxoglutarate + CO2 (R00268, EC 1.1.1.42). Catalysed by isocitrate dehydrogenase: icd. Alternatively: Isocitrate + NADP+ <=> 2-Oxoglutarate + CO2 + NADPH + H+ (R00267, EC 1.1.1.42). Catalysed by isocitrate dehydrogenase: icd.
(4) 2-Oxoglutarate + Enzyme N6-(lipoyl)lysine => [Dihydrolipoyllysine-residue succinyltransferase] S-succinyldihydrolipoyllysine. 2-Oxoglutarate + Thiamin diphosphate <=> 3-Carboxy-1-hydroxypropyl-ThPP + CO2 (R00621, EC 1.2.4.2). Catalysed by 2-oxoglutarate dehydrogenase E1 component: sucA (DAQ1742_02984). Then: 3-Carboxy-1-hydroxypropyl-ThPP + Enzyme N6-(lipoyl)lysine <=> [Dihydrolipoyllysine-residue succinyltransferase] S-succinyldihydrolipoyllysine + Thiamin diphosphate (R03316, EC 1.2.4.2). Catalysed by 2-oxoglutarate dehydrogenase E1 component: sucA. Alternatively: 2-Oxoglutarate + Enzyme N6-(lipoyl)lysine <=> [Dihydrolipoyllysine-residue succinyltransferase] S-succinyldihydrolipoyllysine + CO2 (R01700, EC 1.2.4.2). Catalysed by 2-oxoglutarate dehydrogenase E1 component: sucA.
(5) [Dihydrolipoyllysine-residue succinyltransferase] S-succinyldihydrolipoyllysine => Succinyl-CoA + Enzyme N6-(dihydrolipoyl)lysine. Succinyl-CoA + Enzyme N6-(dihydrolipoyl)lysine <=> CoA + [Dihydrolipoyllysine-residue succinyltransferase] S-succinyldihydrolipoyllysine (R02570, EC 2.3.1.61). Catalysed by 2-oxoglutarate dehydrogenase E2 component (dihydrolipoamide succinyltransferase): sucB (DAQ1742_02983).
(6) Enzyme N6-(dihydrolipoyl)lysine <=> Enzyme N6-(lipoyl)lysine. Enzyme N6-(dihydrolipoyl)lysine + NAD+ <=> Enzyme N6-(lipoyl)lysine + NADH + H+ (R07618, EC 1.8.1.4). Catalysed by dihydrolipoyl dehydrogenase: lpd (DAQ1742_03789).
(7) Succinyl-CoA <=> Succinate. ATP + Succinate + CoA <=> ADP + Orthophosphate + Succinyl-CoA (R00405, EC 6.2.1.5). Catalysed by succinyl-CoA synthetase alpha subunit: sucD (DAQ1742_02981); succinyl-CoA synthetase beta subunit: sucC (DAQ1742_02982).
(8) Succinate <=> Fumarate. Quinone + Succinate <=> Hydroquinone + Fumarate (R02164, EC 1.3.5.1). Catalysed by succinate dehydrogenase flavoprotein subunit: sdhA (DAQ1742_02986); succinate dehydrogenase iron-sulfur subunit: sdhB (DAQ1742_02985); succinate dehydrogenase cytochrome b subunit: sdhC (DAQ1742_02988); succinate dehydrogenase membrane anchor subunit: sdhD (DAQ1742_02987); succinate dehydrogenase flavoprotein subunit: frdA (DAQ1742_03982); succinate dehydrogenase iron-sulfur subunit: frdB (DAQ1742_03983); succinate dehydrogenase subunit C: frdC (DAQ1742_03984); succinate dehydrogenase subunit D: frdD (DAQ1742_03985).
(9) Fumarate <=> (S)-Malate. (S)-Malate <=> Fumarate + H2O (R01082, EC 4.2.1.2). Catalysed by fumarate hydratase, class I: fumA (DAQ1742_00878).
(10) (S)-Malate <=> Oxaloacetate. (S)-Malate + NAD+ <=> Oxaloacetate + NADH + H+ (R00342, EC 1.1.1.37). Catalysed by malate dehydrogenase: mdh (DAQ1742_00676).

## Reaction sequence 7
(1) Pyruvate <=> (S)-2-Acetolactate. (S)-2-Acetolactate + CO2 <=> 2 Pyruvate (R00226, EC 2.2.1.6). Catalysed by acetolactate synthase I/II/III large subunit: budB (DAQ1742_00733), ilvI (DAQ1742_03832), ilvB (DAQ1742_03849), ilvG (DAQ1742_04267); acetolactate synthase I/III small subunit: ilvH (DAQ1742_03831), ilvN (DAQ1742_03850); acetolactate synthase II small subunit: ilvM (DAQ1742_04266).
(2) (S)-2-Acetolactate <=> 3-Hydroxy-3-methyl-2-oxobutanoic acid (R05071, EC 1.1.1.86). Catalysed by ketol-acid reductoisomerase: ilvC (DAQ1742_04259).
(3) 3-Hydroxy-3-methyl-2-oxobutanoic acid => (R)-2,3-Dihydroxy-3-methylbutanoate. (R)-2,3-Dihydroxy-3-methylbutanoate + NADP+ <=> 3-Hydroxy-3-methyl-2-oxobutanoic acid + NADPH + H+ (R04440, EC 1.1.1.86). Catalysed by ketol-acid reductoisomerase: ilvC.
* Alternative to steps 2-3: (S)-2-Acetolactate => (R)-2,3-Dihydroxy-3-methylbutanoate. (R)-2,3-Dihydroxy-3-methylbutanoate + NADP+ <=> (S)-2-Acetolactate + NADPH + H+ (R04439, EC 1.1.1.86). Catalysed by ketol-acid reductoisomerase: ilvC.
(4) (R)-2,3-Dihydroxy-3-methylbutanoate <=> 3-Methyl-2-oxobutanoic acid. (R)-2,3-Dihydroxy-3-methylbutanoate <=> 3-Methyl-2-oxobutanoic acid + H2O (R04441, EC 4.2.1.9). Catalysed by dihydroxy-acid dehydratase: ilvD (DAQ1742_04264).
(5) 3-Methyl-2-oxobutanoic acid <=> L-Valine. L-Valine + 2-Oxoglutarate <=> 3-Methyl-2-oxobutanoic acid + L-Glutamate (R01214, EC 2.6.1.42). Catalysed by branched-chain amino acid aminotransferase: DAQ1742_02416, ilvE (DAQ1742_04265).
(6) New starting compound: 2-Oxobutanoate <=> (S)-2-Aceto-2-hydroxybutanoate. Pyruvate + 2-Oxobutanoate <=> (S)-2-Aceto-2-hydroxybutanoate + CO2 (R08648, EC 2.2.1.6). Catalysed by acetolactate synthase I/II/III large subunit: budB, ilvI, ilvB, ilvG; acetolactate synthase I/III small subunit: ilvH, ilvN; acetolactate synthase II small subunit: ilvM.
(7) (S)-2-Aceto-2-hydroxybutanoate <=> (R)-3-Hydroxy-3-methyl-2-oxopentanoate (R05069, EC 1.1.1.86). Catalysed by ketol-acid reductoisomerase: ilvC.
(8) (R)-3-Hydroxy-3-methyl-2-oxopentanoate => (R)-2,3-Dihydroxy-3-methylpentanoate. (R)-2,3-Dihydroxy-3-methylpentanoate + NADP+ <=> (R)-3-Hydroxy-3-methyl-2-oxopentanoate + NADPH + H+ (R05068, EC 1.1.1.86). Catalysed by ketol-acid reductoisomerase: ilvC.
(9) (R)-2,3-Dihydroxy-3-methylpentanoate <=> (S)-3-Methyl-2-oxopentanoic acid. (R)-2,3-Dihydroxy-3-methylpentanoate <=> (S)-3-Methyl-2-oxopentanoic acid + H2O (R05070, EC 4.2.1.9). Catalysed by dihydroxy-acid dehydratase: ilvD.
(10) (S)-3-Methyl-2-oxopentanoic acid <=> L-Isoleucine. L-Isoleucine + 2-Oxoglutarate <=> (S)-3-Methyl-2-oxopentanoic acid + L-Glutamate (R02199, EC 2.6.1.42). Catalysed by branched-chain amino acid aminotransferase: DAQ1742_02416, ilvE.

## Reaction sequence 8 (genes listed for only part of it)
(1) L-Methionine <=> S-Adenosyl-L-methionine. Orthophosphate + Diphosphate + S-Adenosyl-L-methionine <=> ATP + L-Methionine + H2O (R00177, EC 2.5.1.6). Catalysed by S-adenosylmethionine synthetase: metK (DAQ1742_03929).
(2) S-Adenosyl-L-methionine <=> S-Adenosylmethioninamine. S-Adenosyl-L-methionine + H+ <=> S-Adenosylmethioninamine + CO2 (R00178, EC 4.1.1.50). Catalysed by S-adenosylmethionine decarboxylase: speD (DAQ1742_00992).
(3) S-Adenosylmethioninamine <=> 5'-Methylthioadenosine. S-Adenosylmethioninamine + Putrescine <=> 5'-Methylthioadenosine + Spermidine (R01920, EC 2.5.1.16). Catalysed by spermidine synthase: speE (DAQ1742_00993).
(4) 5'-Methylthioadenosine <=> 5-Methylthio-D-ribose. 5'-Methylthioadenosine + H2O <=> Adenine + 5-Methylthio-D-ribose (R01401, EC 3.2.2.9). Catalysed by adenosylhomocysteine nucleosidase: pfs (DAQ1742_01021).
(5) 5-Methylthio-D-ribose <=> S-Methyl-5-thio-D-ribose 1-phosphate. ATP + 5-Methylthio-D-ribose <=> ADP + S-Methyl-5-thio-D-ribose 1-phosphate (R04143, EC 2.7.1.100). Catalysed by 5-methylthioribose kinase: mtnK (DAQ1742_03465).
* Alternative to steps 4-5: 5'-Methylthioadenosine <=> S-Methyl-5-thio-D-ribose 1-phosphate. 5'-Methylthioadenosine + Orthophosphate <=> Adenine + S-Methyl-5-thio-D-ribose 1-phosphate (R01402, EC 2.4.2.28). Catalysed by purine-nucleoside/S-methyl-5'-thioadenosine phosphorylase / adenosine deaminase: yfiH (DAQ1742_00976).
(6) S-Methyl-5-thio-D-ribose 1-phosphate <=> S-Methyl-5-thio-D-ribulose 1-phosphate (R04420, EC 5.3.1.23). Catalysed by methylthioribose-1-phosphate isomerase: mtnA (DAQ1742_03466).
(7) S-Methyl-5-thio-D-ribulose 1-phosphate <=> 2,3-Diketo-5-methylthiopentyl-1-phosphate. S-Methyl-5-thio-D-ribulose 1-phosphate <=> 2,3-Diketo-5-methylthiopentyl-1-phosphate + H2O (R07392, EC 4.2.1.109). Catalysed by methylthioribulose-1-phosphate dehydratase: mtnB (DAQ1742_03469).
(8) 2,3-Diketo-5-methylthiopentyl-1-phosphate <=> 2-Hydroxy-3-keto-5-methylthiopentenyl-1-phosphate. Reaction R07393. No gene is listed for this step.
(9) 2-Hydroxy-3-keto-5-methylthiopentenyl-1-phosphate <=> 1,2-Dihydroxy-5-(methylthio)pent-1-en-3-one. Reaction R07394. No gene is listed for this step.
* Alternative to steps 8-9: 2,3-Diketo-5-methylthiopentyl-1-phosphate <=> 1,2-Dihydroxy-5-(methylthio)pent-1-en-3-one. 2,3-Diketo-5-methylthiopentyl-1-phosphate + H2O <=> 1,2-Dihydroxy-5-(methylthio)pent-1-en-3-one + Orthophosphate (R07395, EC 3.1.3.77). Catalysed by enolase-phosphatase E1: mtnC (DAQ1742_03468).
(10) 1,2-Dihydroxy-5-(methylthio)pent-1-en-3-one <=> 4-Methylthio-2-oxobutanoic acid. 1,2-Dihydroxy-5-(methylthio)pent-1-en-3-one + Oxygen <=> 4-Methylthio-2-oxobutanoic acid + Formate (R07364, EC 1.13.11.54). Catalysed by 1,2-dihydroxy-3-keto-5-methylthiopentene dioxygenase: mtnD (DAQ1742_00569), DAQ1742_00825, mtnD (DAQ1742_03467).
(11) 4-Methylthio-2-oxobutanoic acid <=> L-Methionine. 4-Methylthio-2-oxobutanoic acid + L-Glutamate <=> L-Methionine + 2-Oxoglutarate (R07396, EC 2.6.1.57). Catalysed by aromatic-amino-acid transaminase: tyrB (DAQ1742_03661).

## Reaction sequence 9
(1) L-Glutamate <=> L-Glutamyl-tRNA(Glu). tRNA(Glu) + L-Glutamate + ATP <=> L-Glutamyl-tRNA(Glu) + Diphosphate + AMP (R05578, EC 6.1.1.17). Catalysed by glutamyl-tRNA synthetase: gltX (DAQ1742_01035).
(2) L-Glutamyl-tRNA(Glu) <=> (S)-4-Amino-5-oxopentanoate. L-Glutamyl-tRNA(Glu) + NADPH + H+ <=> (S)-4-Amino-5-oxopentanoate + tRNA(Glu) + NADP+ (R04109, EC 1.2.1.70). Catalysed by glutamyl-tRNA reductase: hemA (DAQ1742_02141).
(3) (S)-4-Amino-5-oxopentanoate <=> 5-Aminolevulinate. 5-Aminolevulinate <=> (S)-4-Amino-5-oxopentanoate (R02272, EC 5.4.3.8). Catalysed by glutamate-1-semialdehyde 2,1-aminomutase: hemL (DAQ1742_01017).
(4) 5-Aminolevulinate <=> Porphobilinogen. 2 5-Aminolevulinate <=> Porphobilinogen + 2 H2O (R00036, EC 4.2.1.24). Catalysed by porphobilinogen synthase: hemB (DAQ1742_00261).
(5) Porphobilinogen <=> Hydroxymethylbilane. 4 Porphobilinogen + H2O <=> Hydroxymethylbilane + 4 Ammonia (R00084, EC 2.5.1.61). Catalysed by hydroxymethylbilane synthase: hemC (DAQ1742_04207).
(6) Hydroxymethylbilane <=> Uroporphyrinogen III. Hydroxymethylbilane <=> Uroporphyrinogen III + H2O (R03165, EC 4.2.1.75). Catalysed by uroporphyrinogen-III synthase: hemD (DAQ1742_04208).
(7) Uroporphyrinogen III <=> Coproporphyrinogen III. Uroporphyrinogen III <=> Coproporphyrinogen III + 4 CO2 (R03197, EC 4.1.1.37). Catalysed by uroporphyrinogen decarboxylase: hemE (DAQ1742_00308).
(8) Coproporphyrinogen III <=> Protoporphyrinogen IX. Coproporphyrinogen III + Oxygen <=> Protoporphyrinogen IX + 2 CO2 + 2 H2O (R03220, EC 1.3.3.3). Catalysed by coproporphyrinogen III oxidase: hemF (DAQ1742_00847). Alternatively: Coproporphyrinogen III + 2 S-Adenosyl-L-methionine <=> Protoporphyrinogen IX + 2 CO2 + 2 L-Methionine + 2 5'-Deoxyadenosine (R06895, EC 1.3.98.3). Catalysed by oxygen-independent coproporphyrinogen III oxidase: hemN (DAQ1742_00025).
(9) Protoporphyrinogen IX <=> Protoporphyrin. Protoporphyrinogen IX + 3 Quinone <=> Protoporphyrin + 3 Hydroquinone (R09489, EC 1.3.5.3). Catalysed by menaquinone-dependent protoporphyrinogen oxidase: hemG (DAQ1742_00271).
(10) Protoporphyrin <=> Heme. Protoporphyrin + Fe2+ <=> Heme + 2 H+ (R00310, EC 4.98.1.1). Catalysed by protoporphyrin/coproporphyrin ferrochelatase: hemH (DAQ1742_03127).

## Reaction sequence 10
(1) 5-Phospho-alpha-D-ribose 1-diphosphate <=> 1-(5-Phospho-D-ribosyl)-ATP. 1-(5-Phospho-D-ribosyl)-ATP + Diphosphate <=> ATP + 5-Phospho-alpha-D-ribose 1-diphosphate (R01071, EC 2.4.2.17). Catalysed by ATP phosphoribosyltransferase: hisG (DAQ1742_02093).
(2) 1-(5-Phospho-D-ribosyl)-ATP <=> Phosphoribosyl-AMP. 1-(5-Phospho-D-ribosyl)-ATP + H2O <=> Phosphoribosyl-AMP + Diphosphate (R04035, EC 3.6.1.31). Catalysed by phosphoribosyl-AMP cyclohydrolase / phosphoribosyl-ATP pyrophosphohydrolase: hisI (DAQ1742_02086).
(3) Phosphoribosyl-AMP <=> 5-(5-Phospho-D-ribosylaminoformimino)-1-(5-phosphoribosyl)-imidazole-4-carboxamide. Phosphoribosyl-AMP + H2O <=> 5-(5-Phospho-D-ribosylaminoformimino)-1-(5-phosphoribosyl)-imidazole-4-carboxamide (R04037, EC 3.5.4.19). Catalysed by phosphoribosyl-AMP cyclohydrolase / phosphoribosyl-ATP pyrophosphohydrolase: hisI.
(4) 5-(5-Phospho-D-ribosylaminoformimino)-1-(5-phosphoribosyl)-imidazole-4-carboxamide <=> N-(5'-Phospho-D-1'-ribulosylformimino)-5-amino-1-(5''-phospho-D-ribosyl)-4-imidazolecarboxamide (R04640, EC 5.3.1.16). Catalysed by phosphoribosylformimino-5-aminoimidazole carboxamide ribotide isomerase: hisA (DAQ1742_02088).
(5) N-(5'-Phospho-D-1'-ribulosylformimino)-5-amino-1-(5''-phospho-D-ribosyl)-4-imidazolecarboxamide <=> D-erythro-1-(Imidazol-4-yl)glycerol 3-phosphate. N-(5'-Phospho-D-1'-ribulosylformimino)-5-amino-1-(5''-phospho-D-ribosyl)-4-imidazolecarboxamide + L-Glutamine <=> D-erythro-1-(Imidazol-4-yl)glycerol 3-phosphate + 1-(5'-Phosphoribosyl)-5-amino-4-imidazolecarboxamide + L-Glutamate (R04558, EC 4.3.2.10). Catalysed by imidazole glycerol-phosphate synthase subunit HisF: hisF (DAQ1742_02087); imidazole glycerol-phosphate synthase subunit HisH: hisH (DAQ1742_02089).
(6) D-erythro-1-(Imidazol-4-yl)glycerol 3-phosphate <=> 3-(Imidazol-4-yl)-2-oxopropyl phosphate. D-erythro-1-(Imidazol-4-yl)glycerol 3-phosphate <=> 3-(Imidazol-4-yl)-2-oxopropyl phosphate + H2O (R03457, EC 4.2.1.19). Catalysed by imidazoleglycerol-phosphate dehydratase / histidinol-phosphatase: hisB (DAQ1742_02090).
(7) 3-(Imidazol-4-yl)-2-oxopropyl phosphate <=> L-Histidinol phosphate. L-Histidinol phosphate + 2-Oxoglutarate <=> 3-(Imidazol-4-yl)-2-oxopropyl phosphate + L-Glutamate (R03243, EC 2.6.1.9). Catalysed by histidinol-phosphate aminotransferase: hisC (DAQ1742_02091), DAQ1742_03585.
(8) L-Histidinol phosphate <=> L-Histidinol. L-Histidinol phosphate + H2O <=> L-Histidinol + Orthophosphate (R03013, EC 3.1.3.15). Catalysed by imidazoleglycerol-phosphate dehydratase / histidinol-phosphatase: hisB; histidinol-phosphatase (PHP family): DAQ1742_00654.
(9) L-Histidinol <=> L-Histidinal. L-Histidinol + NAD+ <=> L-Histidinal + NADH + H+ (R03012, EC 1.1.1.23). Catalysed by histidinol dehydrogenase: hisD (DAQ1742_02092).
(10) L-Histidinal <=> L-Histidine. L-Histidinal + H2O + NAD+ <=> L-Histidine + NADH + H+ (R01163, EC 1.1.1.23). Catalysed by histidinol dehydrogenase: hisD.

## Reaction sequence 11
(1) UDP-N-acetyl-alpha-D-glucosamine <=> UDP-3-O-(3-hydroxytetradecanoyl)-N-acetylglucosamine. (3R)-3-Hydroxytetradecanoyl-[acyl-carrier protein] + UDP-N-acetyl-alpha-D-glucosamine <=> Acyl-carrier protein + UDP-3-O-(3-hydroxytetradecanoyl)-N-acetylglucosamine (R04567, EC 2.3.1.129). Catalysed by UDP-N-acetylglucosamine acyltransferase: lpxA (DAQ1742_03313).
(2) UDP-3-O-(3-hydroxytetradecanoyl)-N-acetylglucosamine <=> UDP-3-O-(3-hydroxytetradecanoyl)-D-glucosamine. UDP-3-O-(3-hydroxytetradecanoyl)-N-acetylglucosamine + H2O <=> UDP-3-O-(3-hydroxytetradecanoyl)-D-glucosamine + Acetate (R04587, EC 3.5.1.108). Catalysed by UDP-3-O-[3-hydroxymyristoyl] N-acetylglucosamine deacetylase: lpxC (DAQ1742_03812).
(3) UDP-3-O-(3-hydroxytetradecanoyl)-D-glucosamine <=> UDP-2,3-bis(3-hydroxytetradecanoyl)glucosamine. UDP-3-O-(3-hydroxytetradecanoyl)-D-glucosamine + (3R)-3-Hydroxytetradecanoyl-[acyl-carrier protein] <=> UDP-2,3-bis(3-hydroxytetradecanoyl)glucosamine + Acyl-carrier protein (R04550, EC 2.3.1.191). Catalysed by UDP-3-O-[3-hydroxymyristoyl] glucosamine N-acyltransferase: lpxD (DAQ1742_03315).
(4) UDP-2,3-bis(3-hydroxytetradecanoyl)glucosamine <=> Lipid X. UDP-2,3-bis(3-hydroxytetradecanoyl)glucosamine + H2O <=> UMP + Lipid X (R04549, EC 3.6.1.54). Catalysed by UDP-2,3-diacylglucosamine hydrolase: lpxH (DAQ1742_01164).
(5) UDP-2,3-bis(3-hydroxytetradecanoyl)glucosamine + Lipid X <=> Lipid A disaccharide. UDP-2,3-bis(3-hydroxytetradecanoyl)glucosamine + Lipid X <=> UDP + Lipid A disaccharide (R04606, EC 2.4.1.182). Catalysed by lipid-A-disaccharide synthase: lpxB (DAQ1742_03312).
(6) Lipid A disaccharide <=> 2,3,2'3'-Tetrakis(3-hydroxytetradecanoyl)-D-glucosaminyl-1,6-beta-D-glucosamine 1,4'-bisphosphate. ATP + Lipid A disaccharide <=> ADP + 2,3,2'3'-Tetrakis(3-hydroxytetradecanoyl)-D-glucosaminyl-1,6-beta-D-glucosamine 1,4'-bisphosphate (R04657, EC 2.7.1.130). Catalysed by tetraacyldisaccharide 4'-kinase: lpxK (DAQ1742_02114).
(7) 2,3,2'3'-Tetrakis(3-hydroxytetradecanoyl)-D-glucosaminyl-1,6-beta-D-glucosamine 1,4'-bisphosphate <=> 3-Deoxy-D-manno-octulosonyl-lipid IV(A). 2,3,2'3'-Tetrakis(3-hydroxytetradecanoyl)-D-glucosaminyl-1,6-beta-D-glucosamine 1,4'-bisphosphate + CMP-3-deoxy-D-manno-octulosonate <=> 3-Deoxy-D-manno-octulosonyl-lipid IV(A) + CMP (R04658, EC 2.4.99.12). Catalysed by 3-deoxy-D-manno-octulosonic-acid transferase: kdtA (DAQ1742_00222).
(8) 3-Deoxy-D-manno-octulosonyl-lipid IV(A) <=> KDO2-lipid IVA. 3-Deoxy-D-manno-octulosonyl-lipid IV(A) + CMP-3-deoxy-D-manno-octulosonate <=> KDO2-lipid IVA + CMP (R05074, EC 2.4.99.13). Catalysed by 3-deoxy-D-manno-octulosonic-acid transferase: kdtA.
(9) KDO2-lipid IVA <=> Lauroyl-KDO2-lipid IV(A). Dodecanoyl-[acyl-carrier protein] + KDO2-lipid IVA <=> Lauroyl-KDO2-lipid IV(A) + Acyl-carrier protein (R05146, EC 2.3.1.241). Catalysed by Kdo2-lipid IVA lauroyltransferase/acyltransferase: lpxL (DAQ1742_02859).
(10) Lauroyl-KDO2-lipid IV(A) <=> KDO2-lipid A. Tetradecanoyl-[acp] + Lauroyl-KDO2-lipid IV(A) <=> KDO2-lipid A + Acyl-carrier protein (R05075, EC 2.3.1.243). Catalysed by lauroyl-Kdo2-lipid IVA myristoyltransferase: lpxM (DAQ1742_02299).

## Reaction sequence 12
(1) alpha-D-Glucose <=> alpha-D-Glucose 6-phosphate. ATP + alpha-D-Glucose <=> ADP + alpha-D-Glucose 6-phosphate (R01786, EC 2.7.1.2). Catalysed by glucokinase: glk (DAQ1742_04414).
(2) alpha-D-Glucose 6-phosphate <=> D-Fructose 6-phosphate. Reaction R13199 (pgi), as in step 9 of reaction sequence 5.
(3) D-Fructose 6-phosphate <=> D-Fructose 1,6-bisphosphate. ATP + D-Fructose 6-phosphate <=> ADP + D-Fructose 1,6-bisphosphate (R00756, EC 2.7.1.11). Catalysed by 6-phosphofructokinase 1: pfkA (DAQ1742_00166).
(4) D-Fructose 1,6-bisphosphate <=> Glycerone phosphate + D-Glyceraldehyde 3-phosphate (R01068, EC 4.1.2.13). Catalysed by fructose-bisphosphate aldolase, class II: fbaA (DAQ1742_03920).
(5) Glycerone phosphate <=> D-Glyceraldehyde 3-phosphate. D-Glyceraldehyde 3-phosphate <=> Glycerone phosphate (R01015, EC 5.3.1.1). Catalysed by triosephosphate isomerase (TIM): tpiA (DAQ1742_04308).
(6) D-Glyceraldehyde 3-phosphate <=> 3-Phospho-D-glyceroyl phosphate. D-Glyceraldehyde 3-phosphate + Orthophosphate + NAD+ <=> 3-Phospho-D-glyceroyl phosphate + NADH + H+ (R01061, EC 1.2.1.12). Catalysed by glyceraldehyde 3-phosphate dehydrogenase (phosphorylating): gapA (DAQ1742_02275).
(7) 3-Phospho-D-glyceroyl phosphate <=> 3-Phospho-D-glycerate. ATP + 3-Phospho-D-glycerate <=> ADP + 3-Phospho-D-glyceroyl phosphate (R01512, EC 2.7.2.3). Catalysed by phosphoglycerate kinase: pgk (DAQ1742_03921).
(8) 3-Phospho-D-glycerate <=> 2-Phospho-D-glycerate. 2-Phospho-D-glycerate <=> 3-Phospho-D-glycerate (R01518, EC 5.4.2.11). Catalysed by 2,3-bisphosphoglycerate-dependent phosphoglycerate mutase: gpmA (DAQ1742_02958); 2,3-bisphosphoglycerate-dependent phosphoglycerate mutase: ytjC (DAQ1742_03905).
(9) 2-Phospho-D-glycerate <=> Phosphoenolpyruvate. 2-Phospho-D-glycerate <=> Phosphoenolpyruvate + H2O (R00658, EC 4.2.1.11). Catalysed by enolase 1/2/3: eno (DAQ1742_03548).
(10) Phosphoenolpyruvate <=> Pyruvate. ATP + Pyruvate <=> ADP + Phosphoenolpyruvate (R00200, EC 2.7.1.40). Catalysed by pyruvate kinase: pykA (DAQ1742_02297), pykF (DAQ1742_02756).

## Reaction sequence 13
(1) L-Aspartate <=> 4-Phospho-L-aspartate. ATP + L-Aspartate <=> ADP + 4-Phospho-L-aspartate (R00480, EC 2.7.2.4). Catalysed by aspartate kinase: lysC (DAQ1742_03993); bifunctional aspartokinase / homoserine dehydrogenase 1: thrA (DAQ1742_03898); bifunctional aspartokinase / homoserine dehydrogenase 2: metL (DAQ1742_04289).
(2) 4-Phospho-L-aspartate <=> L-Aspartate 4-semialdehyde. L-Aspartate 4-semialdehyde + Orthophosphate + NADP+ <=> 4-Phospho-L-aspartate + NADPH + H+ (R02291, EC 1.2.1.11). Catalysed by aspartate-semialdehyde dehydrogenase: asd (DAQ1742_04169).
(3) L-Aspartate 4-semialdehyde <=> (2S,4S)-4-Hydroxy-2,3,4,5-tetrahydrodipicolinate. L-Aspartate 4-semialdehyde + Pyruvate <=> (2S,4S)-4-Hydroxy-2,3,4,5-tetrahydrodipicolinate + H2O (R10147, EC 4.3.3.7). Catalysed by 4-hydroxy-tetrahydrodipicolinate synthase: DAQ1742_00818, DAQ1742_02417, dapA (DAQ1742_03070), DAQ1742_03778.
(4) (2S,4S)-4-Hydroxy-2,3,4,5-tetrahydrodipicolinate <=> 2,3,4,5-Tetrahydrodipicolinate. 2,3,4,5-Tetrahydrodipicolinate + NAD+ + H2O <=> (2S,4S)-4-Hydroxy-2,3,4,5-tetrahydrodipicolinate + NADH + H+ (R04198, EC 1.17.1.8). Catalysed by 4-hydroxy-tetrahydrodipicolinate reductase: dapB (DAQ1742_03872). Alternatively: 2,3,4,5-Tetrahydrodipicolinate + NADP+ + H2O <=> (2S,4S)-4-Hydroxy-2,3,4,5-tetrahydrodipicolinate + NADPH + H+ (R04199, EC 1.17.1.8). Catalysed by 4-hydroxy-tetrahydrodipicolinate reductase: dapB.
(5) 2,3,4,5-Tetrahydrodipicolinate <=> N-Succinyl-2-L-amino-6-oxoheptanedioate. Succinyl-CoA + 2,3,4,5-Tetrahydrodipicolinate + H2O <=> CoA + N-Succinyl-2-L-amino-6-oxoheptanedioate (R04365, EC 2.3.1.117). Catalysed by 2,3,4,5-tetrahydropyridine-2,6-dicarboxylate N-succinyltransferase: dapD (DAQ1742_03329).
(6) N-Succinyl-2-L-amino-6-oxoheptanedioate <=> N-Succinyl-LL-2,6-diaminoheptanedioate. N-Succinyl-LL-2,6-diaminoheptanedioate + 2-Oxoglutarate <=> N-Succinyl-2-L-amino-6-oxoheptanedioate + L-Glutamate (R04475, EC 2.6.1.17). Catalysed by acetylornithine/N-succinyldiaminopimelate aminotransferase: argD (DAQ1742_04093).
(7) N-Succinyl-LL-2,6-diaminoheptanedioate <=> LL-2,6-Diaminoheptanedioate. N-Succinyl-LL-2,6-diaminoheptanedioate + H2O <=> Succinate + LL-2,6-Diaminoheptanedioate (R02734, EC 3.5.1.18). Catalysed by succinyl-diaminopimelate desuccinylase: dapE (DAQ1742_03062).
(8) LL-2,6-Diaminoheptanedioate <=> meso-2,6-Diaminoheptanedioate (R02735, EC 5.1.1.7). Catalysed by diaminopimelate epimerase: dapF (DAQ1742_04202).
(9) meso-2,6-Diaminoheptanedioate <=> L-Lysine. meso-2,6-Diaminoheptanedioate <=> L-Lysine + CO2 (R00451, EC 4.1.1.20). Catalysed by diaminopimelate decarboxylase: acsE (DAQ1742_01512), lysA (DAQ1742_03640), vfmK (DAQ1742_04316).

## Reaction sequence 14 (genes listed for only part of it)
(1) L-Aspartate <=> 4-Phospho-L-aspartate. Reaction R00480 (lysC, thrA, metL), as in step 1 of reaction sequence 13.
(2) 4-Phospho-L-aspartate <=> L-Aspartate 4-semialdehyde. Reaction R02291 (asd), as in step 2 of reaction sequence 13.
(3) L-Aspartate 4-semialdehyde <=> L-Homoserine. L-Homoserine + NAD+ <=> L-Aspartate 4-semialdehyde + NADH + H+ (R01773, EC 1.1.1.3). Catalysed by bifunctional aspartokinase / homoserine dehydrogenase 1: thrA; bifunctional aspartokinase / homoserine dehydrogenase 2: metL. Alternatively: L-Homoserine + NADP+ <=> L-Aspartate 4-semialdehyde + NADPH + H+ (R01775, EC 1.1.1.3). Catalysed by bifunctional aspartokinase / homoserine dehydrogenase 1: thrA; bifunctional aspartokinase / homoserine dehydrogenase 2: metL.
(4) L-Homoserine <=> O-Succinyl-L-homoserine. Succinyl-CoA + L-Homoserine <=> CoA + O-Succinyl-L-homoserine (R01777, EC 2.3.1.46). Catalysed by homoserine O-succinyltransferase/O-acetyltransferase: metA (DAQ1742_04006).
(5) O-Succinyl-L-homoserine <=> L-Cystathionine. O-Succinyl-L-homoserine + L-Cysteine <=> L-Cystathionine + Succinate (R03260, EC 2.5.1.48). Catalysed by cystathionine gamma-synthase: metB (DAQ1742_04290).
(6) From the product of step 3: L-Homoserine <=> O-Phospho-L-homoserine. ATP + L-Homoserine <=> ADP + O-Phospho-L-homoserine (R01771, EC 2.7.1.39). Catalysed by homoserine kinase: thrB (DAQ1742_03897).
(7) O-Phospho-L-homoserine <=> L-Cystathionine. Reaction R13363. No gene is listed for this step.
(8) L-Cystathionine <=> L-Homocysteine. L-Cystathionine + H2O <=> L-Homocysteine + Ammonia + Pyruvate (R01286, EC 4.4.1.13). Catalysed by cysteine-S-conjugate beta-lyase: metC (DAQ1742_00435).
(9) L-Homocysteine <=> L-Methionine. 5-Methyltetrahydrofolate + L-Homocysteine <=> Tetrahydrofolate + L-Methionine (R00946, EC 2.1.1.13). Catalysed by 5-methyltetrahydrofolate--homocysteine methyltransferase: metH (DAQ1742_04000). Alternatively: 5-Methyltetrahydropteroyltri-L-glutamate + L-Homocysteine <=> Tetrahydropteroyltri-L-glutamate + L-Methionine (R04405, EC 2.1.1.14). Catalysed by 5-methyltetrahydropteroyltriglutamate--homocysteine methyltransferase: metE (DAQ1742_00243), DAQ1742_02516, DAQ1742_03266.

## Reaction sequence 15
(1) Malonyl-[acyl-carrier protein] <=> Malonyl-[acp] methyl ester. S-Adenosyl-L-methionine + Malonyl-[acyl-carrier protein] <=> S-Adenosyl-L-homocysteine + Malonyl-[acp] methyl ester (R09543, EC 2.1.1.197). Catalysed by malonyl-CoA O-methyltransferase: bioC (DAQ1742_01614).
(2) Malonyl-[acp] methyl ester <=> 3-Ketoglutaryl-[acp] methyl ester. Malonyl-[acp] methyl ester + Malonyl-[acyl-carrier protein] <=> 3-Ketoglutaryl-[acp] methyl ester + CO2 + Acyl-carrier protein (R10115, EC 2.3.1.179, 2.3.1.41). Catalysed by 3-oxoacyl-[acyl-carrier-protein] synthase I: fabB; 3-oxoacyl-[acyl-carrier-protein] synthase II: DAQ1742_01784, fabF.
(3) 3-Ketoglutaryl-[acp] methyl ester <=> 3-Hydroxyglutaryl-[acp] methyl ester. 3-Ketoglutaryl-[acp] methyl ester + NADPH + H+ <=> 3-Hydroxyglutaryl-[acp] methyl ester + NADP+ (R10116, EC 1.1.1.100). Catalysed by 3-oxoacyl-[acyl-carrier protein] reductase: DAQ1742_01804, DAQ1742_01806, DAQ1742_02421, fabG, DAQ1742_02889, DAQ1742_02890.
(4) 3-Hydroxyglutaryl-[acp] methyl ester <=> Enoylglutaryl-[acp] methyl ester. 3-Hydroxyglutaryl-[acp] methyl ester <=> Enoylglutaryl-[acp] methyl ester + H2O (R10117, EC 4.2.1.59). Catalysed by 3-hydroxyacyl-[acyl-carrier-protein] dehydratase: fabZ.
(5) Enoylglutaryl-[acp] methyl ester <=> Glutaryl-[acp] methyl ester. Enoylglutaryl-[acp] methyl ester + NADPH + H+ <=> Glutaryl-[acp] methyl ester + NADP+ (R10118, EC 1.3.1.10). Catalysed by enoyl-[acyl-carrier protein] reductase I: fabI.
(6) Glutaryl-[acp] methyl ester <=> 3-Ketopimeloyl-[acp] methyl ester. Glutaryl-[acp] methyl ester + Malonyl-[acyl-carrier protein] <=> 3-Ketopimeloyl-[acp] methyl ester + CO2 + Acyl-carrier protein (R10119, EC 2.3.1.179, 2.3.1.41). Catalysed by 3-oxoacyl-[acyl-carrier-protein] synthase I: fabB; 3-oxoacyl-[acyl-carrier-protein] synthase II: DAQ1742_01784, fabF.
(7) 3-Ketopimeloyl-[acp] methyl ester <=> 3-Hydroxypimeloyl-[acp] methyl ester. 3-Ketopimeloyl-[acp] methyl ester + NADPH + H+ <=> 3-Hydroxypimeloyl-[acp] methyl ester + NADP+ (R10120, EC 1.1.1.100). Catalysed by 3-oxoacyl-[acyl-carrier protein] reductase: DAQ1742_01804, DAQ1742_01806, DAQ1742_02421, fabG, DAQ1742_02889, DAQ1742_02890.
(8) 3-Hydroxypimeloyl-[acp] methyl ester <=> Enoylpimeloyl-[acp] methyl ester. 3-Hydroxypimeloyl-[acp] methyl ester <=> Enoylpimeloyl-[acp] methyl ester + H2O (R10121, EC 4.2.1.59). Catalysed by 3-hydroxyacyl-[acyl-carrier-protein] dehydratase: fabZ.
(9) Enoylpimeloyl-[acp] methyl ester <=> Pimeloyl-[acyl-carrier protein] methyl ester. Enoylpimeloyl-[acp] methyl ester + NADPH + H+ <=> Pimeloyl-[acyl-carrier protein] methyl ester + NADP+ (R10122, EC 1.3.1.10). Catalysed by enoyl-[acyl-carrier protein] reductase I: fabI.
(10) Pimeloyl-[acyl-carrier protein] methyl ester <=> Pimeloyl-[acyl-carrier protein]. Pimeloyl-[acyl-carrier protein] methyl ester + H2O <=> Pimeloyl-[acyl-carrier protein] + Methanol (R09725, EC 3.1.1.85). Catalysed by pimeloyl-[acyl-carrier protein] methyl ester esterase: bioH (DAQ1742_04147).

This pathway is Metabolic pathways - Dickeya aquatica.
KEGG pathway daq01100
